Cardiolipin Biosynthesis CL(8:0/i-14:0/18:2(9Z,11Z)/23:0) (SMP0386607)

Organism: Homo sapiens
Category: Metabolite Pathway / Metabolic

Description:
Cardiolipin (CL) is an important component of the inner mitochondrial membrane where it constitutes about 20% of the total lipid composition. It is essential for the optimal function of numerous enzymes that are involved in mitochondrial energy metabolism (Wikipedia). Cardiolipin biosynthesis occurs mainly in the mitochondria, but there also exists an alternative synthesis route for CDP-diacylglycerol that takes place in the endoplasmic reticulum. This second route may supplement this pathway. All membrane-localized enzymes are coloured dark green in the image. First, dihydroxyacetone phosphate (or glycerone phosphate) from glycolysis is used by the cytosolic enzyme glycerol-3-phosphate dehydrogenase [NAD(+)] to synthesize sn-glycerol 3-phosphate. Second, the mitochondrial outer membrane enzyme glycerol-3-phosphate acyltransferase esterifies an acyl-group to the sn-1 position of sn-glycerol 3-phosphate to form 1-acyl-sn-glycerol 3-phosphate (lysophosphatidic acid or LPA). Third, the enzyme 1-acyl-sn-glycerol-3-phosphate acyltransferase converts LPA into phosphatidic acid (PA or 1,2-diacyl-sn-glycerol 3-phosphate) by esterifying an acyl-group to the sn-2 position of the glycerol backbone. PA is then transferred to the inner mitochondrial membrane to continue cardiolipin synthesis. Fourth, magnesium-dependent phosphatidate cytidylyltransferase catalyzes the conversion of PA into CDP-diacylglycerol. Fifth, CDP-diacylglycerol--glycerol-3-phosphate 3-phosphatidyltransferase synthesizes phosphatidylglycerophosphate (PGP). Sixth, phosphatidylglycerophosphatase and protein-tyrosine phosphatase dephosphorylates PGP to form phosphatidylglycerol (PG). Last, cardiolipin synthase catalyzes the synthesis of cardiolipin by transferring a phosphatidyl group from a second CDP-diacylglycerol to PG. It requires a divalent metal cation cofactor.

References:
PMID 16678169, PMID 21173190, PMID 22409430, PMID 16460752, PMID 24549054, PMID 7772607, PMID 14702039, PMID 17974005